Francisella_tularensis_subsp._tularensis_Schu_4_SEED_model (yw595/SEED): Branched-Chain Amino Acid Biosynthesis
Organism: Francisella tularensis subsp. tularensis SCHU S4
5 reactions and 4 genes.

- 2,3-Dihydroxy-isovalerate -> H2O + 3-Methyl-2-oxobutanoate in the cytosol. 2,3-Dihydroxy-3-methylbutanoate hydro-lyase (EC 4.2.1.9), encoded by peg.204.
- 2,3-Dihydroxy-3-methylvalerate -> H2O + 3MOP in the cytosol. (R)-2,3-Dihydroxy-3-methylpentanoate hydro-lyase (EC 4.2.1.9), encoded by peg.204.
- Pyruvate + TPP + H+ -> CO2 + 2-Hydroxyethyl-ThPP in the cytosol. pyruvate:thiamin diphosphate acetaldehydetransferase (EC 1.2.4.1), encoded by (peg.1356) or (peg.1556) or (peg.205).
- TPP + ALCTT <-> Pyruvate + 2-Hydroxyethyl-ThPP in the cytosol. 2-Acetolactate pyruvate-lyase (carboxylating) (EC 2.2.1.6), encoded by peg.205.
- 2-Oxobutyrate + 2-Hydroxyethyl-ThPP <-> TPP + 2-Aceto-2-hydroxybutanoate in the cytosol. (S)-2-Aceto-2-hydroxybutanoate pyruvate-lyase (carboxylating) (EC 2.2.1.6), encoded by peg.205.